One subsystem of Path2Models BMID000000140762, a genome-scale metabolic model of Chlorobium phaeobacteroides (strain DSM 266): 1 reaction and 1 gene.
The model assigns no subsystems; reactions are grouped by the KEGG pathway of their KEGG reaction, so a group may be only a fragment of its pathway. Arrows are two-way because the pipeline did not curate directions.

1. Phosphonoacetate phosphonohydrolase, EC 3.11.1.2
   H2O + hydrogen phosphonatoacetate(2-) <-> H(+) + acetate + phosphate  (intracellular)
   Genes: Cpha266_2430

Subsystem: Phosphonate and phosphinate metabolism